Path2Models BMID000000142000: genome-scale metabolic model of Lactobacillus ruminis (strain ATCC 27782 / RF3)
Generated automatically from KEGG and MetaCyc with the SuBliMinaL Toolbox for the Path2Models project (PMID 24180668). The file also holds 1243 placeholder transport steps without genes, one for each metabolite, which are not listed.

The model has 1208 reactions, 2426 metabolites and 846 genes. Metabolites by compartment: intracellular 1197, extracellular 1196, biomass 33.
The model assigns no subsystems; reactions are grouped by the KEGG pathway of their KEGG reaction, so a group may be only a fragment of its pathway. Arrows are two-way because the pipeline did not curate directions.

Subsystems (reactions, genes):
- Reactions with no subsystem: 484, 279
- Purine metabolism: 73, 91
- Pyrimidine metabolism: 66, 62
- Fatty acid biosynthesis: 43, 13
- Glycolysis / Gluconeogenesis: 40, 59
- Amino sugar and nucleotide sugar metabolism: 32, 45
- Pyruvate metabolism: 31, 33
- Cysteine and methionine metabolism: 30, 28
- Arginine and proline metabolism: 29, 40
- Phenylalanine, tyrosine and tryptophan biosynthesis: 27, 34
- Alanine, aspartate and glutamate metabolism: 25, 40
- Aminoacyl-tRNA biosynthesis: 25, 43
- Glycine, serine and threonine metabolism: 23, 50
- Methane metabolism: 22, 48
- Pentose phosphate pathway: 22, 30
- Carbon fixation pathways in prokaryotes: 21, 28
- Glycerophospholipid metabolism: 21, 23
- Starch and sucrose metabolism: 20, 22
- Terpenoid backbone biosynthesis: 20, 19
- One carbon pool by folate: 19, 13
- Carbon fixation in photosynthetic organisms: 18, 23
- Butanoate metabolism: 18, 9
- Fructose and mannose metabolism: 17, 21
- Galactose metabolism: 17, 14
- Lysine biosynthesis: 17, 30
- Vitamin B6 metabolism: 17, 11
- Nicotinate and nicotinamide metabolism: 17, 16
- Citrate cycle (TCA cycle): 16, 14
- Glyoxylate and dicarboxylate metabolism: 16, 13
- Peptidoglycan biosynthesis: 15, 23
- Pantothenate and CoA biosynthesis: 12, 14
- Histidine metabolism: 11, 22
- Tyrosine metabolism: 10, 7
- Glycerolipid metabolism: 10, 20
- Valine, leucine and isoleucine biosynthesis: 10, 7
- Biotin metabolism: 10, 7
- Glutathione metabolism: 9, 8
- Streptomycin biosynthesis: 8, 12
- Propanoate metabolism: 8, 12
- Biosynthesis of unsaturated fatty acids: 7, 6
- Nitrogen metabolism: 7, 11
- Valine, leucine and isoleucine degradation: 7, 5
- Phenylalanine metabolism: 7, 7
- Benzoate degradation: 7, 5
- Folate biosynthesis: 7, 4
- D-Glutamine and D-glutamate metabolism: 6, 17
- Selenocompound metabolism: 6, 5
- Thiamine metabolism: 6, 5
- Tryptophan metabolism: 6, 5
- Inositol phosphate metabolism: 5, 4
- Cyanoamino acid metabolism: 5, 6
- Ubiquinone and other terpenoid-quinone biosynthesis: 4, 4
- Polyketide sugar unit biosynthesis: 4, 8
- Riboflavin metabolism: 4, 3
- Pentose and glucuronate interconversions: 3, 5
- Sulfur metabolism: 3, 4
- Glucosinolate biosynthesis: 3, 4
- Taurine and hypotaurine metabolism: 3, 9
- D-Alanine metabolism: 3, 7
- Chloroalkane and chloroalkene degradation: 3, 2
- Biosynthesis of siderophore group nonribosomal peptides: 3, 3
- Novobiocin biosynthesis: 2, 4
- Isoquinoline alkaloid biosynthesis: 2, 2
- Tropane, piperidine and pyridine alkaloid biosynthesis: 2, 3
- Styrene degradation: 2, 2
- Dioxin degradation: 2, 3
- Xylene degradation: 2, 3
- Butirosin and neomycin biosynthesis: 2, 2
- Naphthalene degradation: 2, 1
- Aminobenzoate degradation: 2, 2
- beta-Alanine metabolism: 2, 1
- Porphyrin and chlorophyll metabolism: 2, 3
- Primary bile acid biosynthesis: 2, 2
- Fatty acid degradation: 2, 3
- Ascorbate and aldarate metabolism: 1, 1
- Synthesis and degradation of ketone bodies: 1, 1
- Benzoxazinoid biosynthesis: 1, 3
- Biosynthesis of vancomycin group antibiotics: 1, 2
- Tetracycline biosynthesis: 1, 4
- Aflatoxin biosynthesis: 1, 4
- Chlorocyclohexane and chlorobenzene degradation: 1, 1
- Zeatin biosynthesis: 1, 1
- Phosphonate and phosphinate metabolism: 1, 1
- Biosynthesis of ansamycins: 1, 1
- Phenylpropanoid biosynthesis: 1, 0
- Sesquiterpenoid and triterpenoid biosynthesis: 1, 0
- Insect hormone biosynthesis: 1, 0
- alpha-Linolenic acid metabolism: 1, 1
- Fatty acid elongation: 1, 0
- Polycyclic aromatic hydrocarbon degradation: 1, 0

Biomass reaction BIOMASS_REACTION: glycine + L-tyrosine zwitterion + L-aspartate(1-) + L-lysinium(1+) + L-threonine zwitterion + L-isoleucine zwitterion + L-leucine zwitterion + L-valine zwitterion + L-argininium(1+) + L-asparagine zwitterion + glutamate(1-) + L-glutamine zwitterion + L-proline + L-histidine zwitterion + L-alanine zwitterion + L-serine + L-cysteine zwitterion + L-methionine zwitterion + L-phenylalanine + L-tryptophan zwitterion + AMP + GMP(3-) + CMP + UMP(2-) + dAMP + dGMP(2-) + dCMP(2-) + dTMP + glycogen + ATP => ADP + phosphate + biomass